One subsystem of ecoli_k12-draft (kshitijtandon/fisabio-gapseq-workshop), a genome-scale metabolic model of an organism or community that the file does not name: 27 reactions and 26 genes.

1. (S)-malate:NAD+ oxidoreductase, EC 1.1.1.37
   NAD + L-Malate <=> H+ + NADH + Oxaloacetate  (cytosol)
   Genes: NP_417703.1

2. acetyl-CoA:oxaloacetate C-acetyltransferase (thioester-hydrolysing), EC 2.3.3.3, 2.3.3.16, 2.3.3.1, 4.1.3.7
   H2O + Acetyl-CoA + Oxaloacetate => H+ + CoA + Citrate  (cytosol)
   Genes: NP_414867.1 or NP_415248.1

3. citrate hydroxymutase, EC 4.2.1.3, 4.2.1.4
   Citrate <=> Isocitrate  (cytosol)
   Genes: (NP_414660.1 or NP_415792.1) and NP_415292.2

4. Isocitrate:NADP+ oxidoreductase (decarboxylating), EC 1.1.1.42
   NADP + Isocitrate => CO2 + NADPH + 2-Oxoglutarate  (cytosol)
   Genes: NP_415654.1

5. 2-Oxoglutarate carboxy-lyase, EC 4.1.1.71
   H+ + 2-Oxoglutarate => CO2 + 4-Oxobutanoate  (cytosol)
   Genes: NP_416767.1

6. Succinate-semialdehyde:NADP+ oxidoreductase, EC 1.2.1.79
   H2O + NADP + 4-Oxobutanoate => 2 H+ + NADPH + Succinate  (cytosol)
   Genes: NP_414846.1 or NP_415816.1 or NP_415903.4 or NP_415933.1 or NP_415961.1 or NP_416042.2 or NP_417147.1 or NP_418045.4

7. fumarate reductase complex (i.e. FRD, involved in anaerobic respiration, repressed in aerobic respiration), EC 1.3.5.1
   Succinate + Ubiquinone-8 => Fumarate + Ubiquinol-8  (cytosol)
   Genes: (NP_415251.1 or NP_415252.1 or NP_417069.1 or NP_418578.1) and NP_418575.1 and NP_418576.1

8. (S)-malate hydro-lyase (fumarate-forming), EC 4.2.1.2
   L-Malate <=> H2O + Fumarate  (cytosol)
   Genes: NP_416128.1 or NP_416129.1 or NP_418546.1 or NP_418562.4

9. fumarate reductase, EC 1.3.5.1
   Fumarate + Menaquinol 8 => Succinate + Menaquinone 8  (cytosol)
   Genes: (NP_415251.1 or NP_415252.1 or NP_418578.1) and NP_418575.1 and NP_418576.1

10. Succinic dehydrogenase, EC 1.3.5.1
   Succinate + Ubiquinone-6 => Fumarate + Ubiquinol-6  (cytosol)
   Genes: (NP_415251.1 or NP_415252.1 or NP_417069.1 or NP_418578.1) and NP_418575.1 and NP_418576.1

11. fumarate reductase, EC 1.3.5.1
   Fumarate + 2-Demethylmenaquinol 8 => Succinate + 2-Demethylmenaquinone 8  (cytosol)
   Genes: (NP_415251.1 or NP_415252.1 or NP_418578.1) and NP_418575.1 and NP_418576.1

12. succinate dehydrogenase (menaquinol 7:0 proton), EC 1.3.5.1
   Fumarate [cytosol] + mql7 [extracellular space] <=> Succinate [cytosol] + Menaquinone 7 [extracellular space]
   Genes: (NP_415251.1 or NP_415252.1 or NP_418578.1) and NP_418575.1 and NP_418576.1

13. succinate dehydrogenase (methylmenaquinol 7: 0proton), EC 1.3.5.1
   Fumarate [cytosol] + methymenaquinol 7 [extracellular space] => Succinate [cytosol] + methylmenaquinone 7 [extracellular space]
   Genes: (NP_415251.1 or NP_415252.1 or NP_418578.1) and NP_418575.1 and NP_418576.1

14. menaquinone biosynthesis protein-related, EC 4.1.1.71
   H+ + 2-Oxoglutarate + Isochorismate => CO2 + Pyruvate + SHCHC  (cytosol)
   Genes: NP_416767.1

15. Isocitrate:NADP+ oxidoreductase (decarboxylating), EC 1.1.1.42
   NADP + Isocitrate <=> H+ + NADPH + Oxalosuccinate  (cytosol)
   Genes: NP_415654.1

16. oxalosuccinate carboxy-lyase (2-oxoglutarate-forming), EC 1.1.1.42
   H+ + Oxalosuccinate => CO2 + 2-Oxoglutarate  (cytosol)
   Genes: NP_415654.1

17. Isocitrate:NADP+ oxidoreductase, EC 1.1.1.42
   NADP + D-threo-Isocitric acid <=> H+ + NADPH + Oxalosuccinate  (cytosol)
   Genes: NP_415654.1

18. Isocitrate:NADP+ oxidoreductase, EC 1.1.1.42
   NADP + D-erythro-Isocitric acid <=> H+ + NADPH + Oxalosuccinate  (cytosol)
   Genes: NP_415654.1

19. isocitrate hydro-lyase (cis-aconitate-forming), EC 4.2.1.3, 4.2.1.4
   Isocitrate <=> H2O + cis-Aconitate  (cytosol)
   Genes: (NP_414660.1 or NP_415792.1) and NP_415292.2

20. citrate hydro-lyase (cis-aconitate-forming), EC 4.2.1.3, 4.2.1.4
   Citrate <=> H2O + cis-Aconitate  (cytosol)
   Genes: (NP_414660.1 or NP_415792.1) and NP_415292.2

21. isocitrate hydro-lyase (cis-aconitate-forming), EC 4.2.1.3, 4.2.1.4
   D-threo-Isocitric acid <=> H2O + cis-Aconitate  (cytosol)
   Genes: (NP_414660.1 or NP_415792.1) and NP_415292.2

22. isocitrate hydro-lyase (cis-aconitate-forming), EC 4.2.1.3, 4.2.1.4
   D-erythro-Isocitric acid <=> H2O + cis-Aconitate  (cytosol)
   Genes: (NP_414660.1 or NP_415792.1) and NP_415292.2

23. citrate hydroxymutase, EC 4.2.1.3, 4.2.1.4
   Citrate <=> D-threo-Isocitric acid  (cytosol)
   Genes: (NP_414660.1 or NP_415792.1) and NP_415292.2

24. Isocitrate:NADP+ oxidoreductase (decarboxylating), EC 1.1.1.42
   NADP + D-threo-Isocitric acid => CO2 + NADPH + 2-Oxoglutarate  (cytosol)
   Genes: NP_415654.1

25. citrate hydroxymutase, EC 4.2.1.3, 4.2.1.4
   Citrate <=> D-erythro-Isocitric acid  (cytosol)
   Genes: (NP_414660.1 or NP_415792.1) and NP_415292.2

26. Isocitrate:NADP+ oxidoreductase (decarboxylating), EC 1.1.1.42
   NADP + D-erythro-Isocitric acid => CO2 + NADPH + 2-Oxoglutarate  (cytosol)
   Genes: NP_415654.1

27. alpha-ketoglutarate decarboxylase, EC 4.1.1.71
   CO2 + Succinatesemialdehyde-thiamindiphosphateanion => H+ + TPP + 2-Oxoglutarate  (cytosol)
   Genes: NP_416767.1

Subsystem: TCA cycle IV (2-oxoglutarate decarboxylase)